Sphingolipid metabolism in Anaerococcus prevotii (strain ATCC 9321 / DSM 20548 / JCM 6508 / PC1)
Subsystem of Path2Models BMID000000141722, a genome-scale metabolic model of Anaerococcus prevotii (strain ATCC 9321 / DSM 20548 / JCM 6508 / PC1). It holds 3 reactions and 3 genes.
The model assigns no subsystems; reactions are grouped by the KEGG pathway of their KEGG reaction, so a group may be only a fragment of its pathway. Arrows are two-way because the pipeline did not curate directions.

reaction | equation | compartment | EC | gene rule | PMID
Digalactosylceramide galactohydrolase | H2O + lactosyl-N-acylsphingosine <-> D-galactosyl-N-acylsphingosine + D-galactopyranose | intracellular | 3.2.1.22 | Apre_0072 or Apre_0237 | -
R06099 | H2O + lactosyl-N-acylsphingosine <-> beta-D-glucosyl-(1<->1)-ceramide + D-galactopyranose | intracellular | 3.2.1.23 | Apre_1608 | -
UDP-galactose:beta-D-glucosyl-(1<->1)-ceramide beta-1,4-galactosyltransferase | H(+) + UDP + lactosyl-N-acylsphingosine <-> beta-D-glucosyl-(1<->1)-ceramide + UDP-alpha-D-galactose | intracellular | 2.4.1.274, 2.4.1.275 | Apre_1608 | -